A KEGG organism pathway
Organism: Mycobacterium tuberculosis BT1 (Prokaryotes > Bacteria > Actinomycetota > Mycobacterium)
Projected from a reference pathway through KEGG orthologs, so not all of it need apply to this organism.

Reaction sequence 1:
(1) Pyruvate + Thiamin diphosphate => 2-(alpha-Hydroxyethyl)thiamine diphosphate. Pyruvate + Thiamin diphosphate <=> 2-(alpha-Hydroxyethyl)thiamine diphosphate + CO2 (R00014, EC 1.2.4.1). Catalysed by pyruvate dehydrogenase E1 component: aceE (HKBT1_2364).
(2) 2-(alpha-Hydroxyethyl)thiamine diphosphate + Enzyme N6-(lipoyl)lysine <=> [Dihydrolipoyllysine-residue acetyltransferase] S-acetyldihydrolipoyllysine + Thiamin diphosphate (R03270, EC 1.2.4.1). Catalysed by pyruvate dehydrogenase E1 component: aceE.
(3) [Dihydrolipoyllysine-residue acetyltransferase] S-acetyldihydrolipoyllysine <=> Acetyl-CoA + Enzyme N6-(dihydrolipoyl)lysine. Acetyl-CoA + Enzyme N6-(dihydrolipoyl)lysine <=> CoA + [Dihydrolipoyllysine-residue acetyltransferase] S-acetyldihydrolipoyllysine (R02569, EC 2.3.1.12). Catalysed by pyruvate dehydrogenase E2 component (dihydrolipoyllysine-residue acetyltransferase): dlaT (HKBT1_2335).
- Alternative to steps 1-3: Pyruvate => Acetyl-CoA. Pyruvate + CoA + NAD+ <=> Acetyl-CoA + CO2 + NADH + H+ (R00209, EC 1.2.1.104). Catalysed by pyruvate dehydrogenase E1 component: aceE; dihydrolipoyl dehydrogenase: lpd (HKBT1_0480); pyruvate dehydrogenase E2 component (dihydrolipoyllysine-residue acetyltransferase): dlaT. Alternatively: 2 Reduced ferredoxin + Acetyl-CoA + CO2 + 2 H+ <=> 2 Oxidized ferredoxin + Pyruvate + CoA (R01196, EC 1.2.7.11). Catalysed by 2-oxoglutarate/2-oxoacid ferredoxin oxidoreductase subunit alpha: HKBT1_2593; 2-oxoglutarate/2-oxoacid ferredoxin oxidoreductase subunit beta: HKBT1_2592.
(4) Enzyme N6-(dihydrolipoyl)lysine <=> Enzyme N6-(lipoyl)lysine. Enzyme N6-(dihydrolipoyl)lysine + NAD+ <=> Enzyme N6-(lipoyl)lysine + NADH + H+ (R07618, EC 1.8.1.4). Catalysed by dihydrolipoyl dehydrogenase: lpd.

Reaction sequence 2:
(1) Acetyl-CoA <=> Acetyl phosphate. Acetyl-CoA + Orthophosphate <=> CoA + Acetyl phosphate (R00230, EC 2.3.1.8). Catalysed by phosphate acetyltransferase: HKBT1_0424.
(2) Acetyl phosphate <=> Acetate. ATP + Acetate <=> ADP + Acetyl phosphate (R00315, EC 2.7.2.1). Catalysed by acetate kinase: ackA (HKBT1_0425).

Further reactions:
- Oxaloacetate <=> (S)-Malate. (S)-Malate + NAD+ <=> Oxaloacetate + NADH + H+ (R00342, EC 1.1.1.37). Catalysed by malate dehydrogenase: mdh (HKBT1_1318).
- Phosphoenolpyruvate => Pyruvate. ATP + Pyruvate <=> ADP + Phosphoenolpyruvate (R00200, EC 2.7.1.40). Catalysed by pyruvate kinase: pykA (HKBT1_1706).
- Acetyl phosphate => Acetate. Acetyl phosphate + H2O <=> Acetate + Orthophosphate (R00317, EC 3.6.1.7). Catalysed by acylphosphatase: acyP (HKBT1_3068).
- Acetate <=> Acetyl adenylate. ATP + Acetate <=> Diphosphate + Acetyl adenylate (R00316, EC 6.2.1.1). Catalysed by acetyl-CoA synthetase: acs (HKBT1_3870).
- Acetyl adenylate <=> Acetyl-CoA. Acetyl adenylate + CoA <=> AMP + Acetyl-CoA (R00236, EC 6.2.1.1). Catalysed by acetyl-CoA synthetase: acs.
- (S)-Malate <=> Pyruvate. (S)-Malate + NAD+ <=> Pyruvate + CO2 + NADH + H+ (R00214, EC 1.1.1.38). Catalysed by malate dehydrogenase (oxaloacetate-decarboxylating): mez (HKBT1_2459).
- Pyruvate => Oxaloacetate. ATP + Pyruvate + HCO3- <=> ADP + Orthophosphate + Oxaloacetate (R00344, EC 6.4.1.1). Catalysed by pyruvate carboxylase: pca (HKBT1_3116).
- Acetyl-CoA => Malonyl-CoA. ATP + Acetyl-CoA + HCO3- <=> ADP + Orthophosphate + Malonyl-CoA (R00742, EC 6.4.1.2). Catalysed by acetyl-CoA carboxylase biotin carboxyl carrier protein: HKBT1_3395; acetyl-CoA/propionyl-CoA/long-chain acyl-CoA carboxylase, biotin carboxylase, biotin carboxyl carrier protein: accA3 (HKBT1_3463); acetyl-CoA/propionyl-CoA carboxylase carboxyl transferase subunit: accD6 (HKBT1_2371).
- Phosphoenolpyruvate => Pyruvate. Nucleoside triphosphate + Pyruvate <=> NDP + Phosphoenolpyruvate (R02320, EC 2.7.1.40). Catalysed by pyruvate kinase: pykA.
- (S)-Malate <=> Fumarate. (S)-Malate <=> Fumarate + H2O (R01082, EC 4.2.1.2). Catalysed by fumarate hydratase, class II: fumC (HKBT1_1163).
- Fumarate => Succinate. Quinone + Succinate <=> Hydroquinone + Fumarate (R02164, EC 1.3.5.1). Catalysed by succinate dehydrogenase flavoprotein subunit: frdA (HKBT1_1655); succinate dehydrogenase iron-sulfur subunit: frdB (HKBT1_1656); succinate dehydrogenase subunit C: frdC (HKBT1_1657).
- (S)-Malate <=> Oxaloacetate. (S)-Malate + FAD <=> Oxaloacetate + FADH2 (R01257, EC 1.1.5.4). Catalysed by malate dehydrogenase (quinone): mqo (HKBT1_2995).
- (S)-Lactate => Pyruvate. (S)-Lactate + 2 Ferricytochrome c <=> Pyruvate + 2 Ferrocytochrome c + 2 H+ (R00196, EC 1.1.2.3). Catalysed by L-lactate dehydrogenase (cytochrome): lldD2 (HKBT1_1961).
- Ethanol <=> Acetaldehyde. Ethanol + NADP+ <=> Acetaldehyde + NADPH + H+ (R00746, EC 1.1.1.2). Catalysed by alcohol dehydrogenase (NADP+): adhC (HKBT1_3200).
- Acetaldehyde <=> Acetyl-CoA. Acetaldehyde + CoA + NAD+ <=> Acetyl-CoA + NADH + H+ (R00228, EC 1.2.1.10). Catalysed by acetaldehyde dehydrogenase: HKBT1_3736.
- Acetaldehyde <=> Acetate. Acetaldehyde + NAD+ + H2O <=> Acetate + NADH + H+ (R00710, EC 1.2.1.3). Catalysed by aldehyde dehydrogenase (NAD+): HKBT1_0158, HKBT1_0239, aldA (HKBT1_0807).
- Acetaldehyde <=> Acetate. Acetaldehyde + NADP+ + H2O <=> Acetate + NADPH + H+ (R00711, EC 1.2.1.-). Catalysed by aldehyde dehydrogenase: HKBT1_0476.
- Ethanol <=> Acetaldehyde. Ethanol + NAD+ <=> Acetaldehyde + NADH + H+ (R00754, EC 1.1.1.1). Catalysed by alcohol dehydrogenase: adh (HKBT1_1631); S-(hydroxymethyl)glutathione dehydrogenase / alcohol dehydrogenase: adhB (HKBT1_0800); alcohol dehydrogenase, propanol-preferring: adhA (HKBT1_1951).
- (R)-S-Lactoylglutathione => (R)-Lactate. (R)-S-Lactoylglutathione + H2O <=> Glutathione + (R)-Lactate (R01736, EC 3.1.2.6). Catalysed by hydroxyacylglutathione hydrolase: HKBT1_2723.

Name of this pathway: Pyruvate metabolism - Mycobacterium tuberculosis BT1
KEGG pathway mtut00620
Class: Metabolism > Carbohydrate metabolism

Modules complete in this genome:
- Phosphate acetyltransferase-acetate kinase pathway, acetyl-CoA => acetate (M00579)
- Pyruvate oxidation, pyruvate => acetyl-CoA (M00307)
